One subsystem of model_modified (SysBioChalmers/EnzymeConstrained_humanModels), a genome-scale metabolic model of Homo sapiens: 43 reactions and 61 genes.

1. HMR_4239, EC 1.2.4.2
   2-oxoadipate + CoA + NAD+ => CO2 + glutaryl-CoA + NADH  (mitochondria)
   Genes: DLD or OGDH or PDHX or DLST or DHTKD1 or OGDHL
   Evidence: PMID 10676873

2. Acyl Coenzyme A Dehydrogenase for Glutaryl Coenzyme A, Forming Trans-Delta-2-Glutaryl Coenzyme A
   FAD + glutaryl-CoA => FADH2 + Trans-Delta-2-Glutaryl Coenzyme A  (mitochondria)
   Evidence: PMID 16573641, 18348873, 16111821

3. Acyl Coenzyme A Dehydrogenase for Glutaryl Coenzyme A, Forming 3-Hydroxy-Glutaryl Coenzyme A
   H2O + Trans-Delta-2-Glutaryl Coenzyme A => 3-Hydroxy-Glutaryl Coenzyme A  (mitochondria)
   Evidence: PMID 16573641, 18348873, 16111821

4. Formation of 3-Hydroxy-Glutarate
   H2O + 3-Hydroxy-Glutaryl Coenzyme A => CoA + H+ + 3-Hydroxy-Glutarate  (mitochondria)
   Evidence: PMID 16573641, 18348873, 16111821

5. Formation of Glutaconyl Coenzyme A
   FAD + glutaryl-CoA => FADH2 + Glutaconyl Coenzyme A  (mitochondria)
   Evidence: PMID 16573641, 18348873, 16111821, 15922108

6. Formation of Glutaconic Acid
   H2O + Glutaconyl Coenzyme A => CoA + H+ + Glutaconate  (mitochondria)
   Evidence: PMID 16573641, 18348873, 16111821, 15922108

7. HMR_4596, EC 2.6.1.39
   2-oxoadipate + glutamate <=> AKG + L-2-aminoadipate  (cytosol)
   Genes: AADAT
   Evidence: PMID 8087205

8. HMR_6979, EC 1.14.11.8
   AKG + N6,N6,N6-trimethyl-L-lysine + O2 => 3-hydroxy-N6,N6,N6-trimethyl-L-lysine + CO2 + succinate  (cytosol)
   Genes: TMLHE

9. HMR_6980, EC 2.1.2.1
   3-hydroxy-N6,N6,N6-trimethyl-L-lysine + H+ => 4-trimethylammoniobutanal + glycine  (cytosol)
   Genes: SHMT2

10. HMR_6981, EC 1.2.1.47
   4-trimethylammoniobutanal + H2O + NAD+ => gamma-butyrobetaine + 2 H+ + NADH  (cytosol)
   Genes: ALDH9A1

11. HMR_6982, EC 1.4.11.1
   AKG + gamma-butyrobetaine + O2 => CO2 + L-carnitine + succinate  (cytosol)
   Genes: BBOX1

12. HMR_6983, EC 1.14.11.4
   L-lysine + AKG + 2 H+ + O2 => CO2 + H2O + procollagen-5-hydroxy-L-lysine + succinate  (cytosol)
   Genes: PLOD1 or PLOD3 or PLOD2 or CERCAM

13. HMR_6984, EC 2.4.1.50
   procollagen-5-hydroxy-L-lysine + UDP-galactose => 5-(D-galactosyloxy)-L-lysine-procollagen + H+ + UDP  (cytosol)
   Genes: PLOD3 or COLGALT1 or COLGALT2

14. HMR_6985, EC 2.4.1.66
   5-(D-galactosyloxy)-L-lysine-procollagen + UDP-glucose => 1,2-D-glucosyl-5-D-(galactosyloxy)-L-lysine-procollagen + H+ + UDP  (cytosol)
   Genes: PLOD3

15. HMR_4599, EC 1.2.4.2
   2-oxoadipate + H+ + lipoamide => CO2 + S-glutaryldihydrolipoamide  (mitochondria)
   Genes: OGDH or DHTKD1 or OGDHL
   Evidence: PMID 10676873

16. HMR_6415, EC 2.3.1.61
   CoA + S-glutaryldihydrolipoamide => dihydrolipoamide + glutaryl-CoA  (mitochondria)
   Genes: DLST
   Evidence: PMID 9620315

17. HMR_4740, EC 1.14.17.1
   1-piperideine-6-carboxylate + H+ + H2O <=> 2-aminoadipate 6-semialdehyde  (cytosol)
   Genes: MOXD1 or DBH
   Evidence: PMID 3443096, 7759508, 9763470

18. HMR_4737, EC 1.2.1.31
   2-aminoadipate 6-semialdehyde + H2O + NAD+ => 2 H+ + L-2-aminoadipate + NADH  (cytosol)
   Genes: ALDH7A1
   Evidence: PMID 2160277

19. HMR_8017
   H2O + lysine + O2 => 6-amino-2-oxohexanoate + H+ + H2O2 + NH3  (peroxisome)

20. HMR_8018
   6-amino-2-oxohexanoate => delta1-piperideine-2-carboxylate + H2O  (peroxisome)

21. HMR_8019
   delta1-piperideine-2-carboxylate + H+ + NADH => L-pipecolate + NAD+  (peroxisome)

22. HMR_8021, EC 1.5.3.1, 1.5.3.7
   L-pipecolate + O2 => 1-piperideine-6-carboxylate + H+ + H2O2  (peroxisome)
   Genes: PIPOX

23. HMR_8025, EC 2.1.1.43
   L-lysine + SAM => histone-N6-methyl-L-lysine + SAH  (nucleus)
   Genes: (KMT2C and KMT2B) or (KMT2C and KMT2D) or KMT2E or SETD1A or SUV39H1 or DOT1L or EZH2 or EZH1 or NSD2 or KMT5B or ASH1L or KMT2A or KMT5C or SETDB2 or SETD1B or SETDB1 or ENSG00000145391 or NSD3 or SUV39H2 or NSD1 or SETMAR or EHMT1 or SETD2 or KMT5A or EHMT2 or ENSG00000227333

24. HMR_4241, EC 2.1.1.43
   histone-N6-methyl-L-lysine + SAH <=> histone-L-lysine + SAM  (nucleus)
   Genes: (EHMT1 and ENSG00000238134) or (KMT2C and KMT2B) or (KMT2C and KMT2D) or KMT2E or SETD1A or SUV39H1 or DOT1L or EZH2 or EZH1 or NSD2 or KMT5B or ASH1L or KMT2A or KMT5C or SETDB2 or SETD1B or SETDB1 or ENSG00000145391 or NSD3 or SUV39H2 or NSD1 or SETMAR or SETD2 or KMT5A or SMYD3 or EHMT2 or ENSG00000206376 or ENSG00000224143 or ENSG00000227333 or ENSG00000232045 or ENSG00000236759

25. HMR_8026, EC 2.1.1.43
   histone-N6-methyl-L-lysine + SAM => N6,N6-dimethyl-L-lysine + SAH  (nucleus)
   Genes: (KMT2C and KMT2B) or (KMT2C and KMT2D) or KMT2E or SETD1A or SUV39H1 or DOT1L or EZH2 or EZH1 or NSD2 or KMT5B or ASH1L or KMT2A or KMT5C or SETDB2 or SETD1B or SETDB1 or ENSG00000145391 or NSD3 or SUV39H2 or NSD1 or SETMAR or EHMT1 or SETD2 or KMT5A or EHMT2 or ENSG00000227333

26. HMR_8027, EC 2.1.1.43
   N6,N6-dimethyl-L-lysine + SAM => N6,N6,N6-trimethyl-L-lysine + SAH  (nucleus)
   Genes: (KMT2C and KMT2B) or (KMT2C and KMT2D) or KMT2E or SETD1A or SUV39H1 or DOT1L or EZH2 or EZH1 or NSD2 or KMT5B or ASH1L or KMT2A or KMT5C or SETDB2 or SETD1B or SETDB1 or ENSG00000145391 or NSD3 or SUV39H2 or NSD1 or SETMAR or EHMT1 or SETD2 or KMT5A or EHMT2 or ENSG00000227333

27. HMR_8029, EC 3.4.21.89, 3.4.-.-
   N6,N6,N6-trimethyl-L-lysine + H2O => H+ + N6,N6,N6-trimethyl-L-lysine + peptide sans lysine  (endoplasmic reticulum)
   Genes: SPCS1 and SPCS2 and SPCS3 and SEC11A and SEC11C

28. Glycine Hydroxymethyltransferase, Mitochondrial, EC 2.1.2.1
   H+ + 3-hydroxy-N6,N6,N6-trimethyl-L-lysine => glycine + 4-trimethylammoniobutanal  (mitochondria)
   Genes: SHMT2
   Evidence: PMID 627563

29. Hydroxylation of 2-Oxoadipate, EC 1.1.1.172
   2-oxoadipate + H+ + NADH <=> NAD+ + 2-Hydroxyadipic Acid  (cytosol)
   Evidence: PMID 21962087

30. Hydrolysis of Acetyl-Lysine, EC 3.5.1.17
   H2O + Acetyl-L-Lysine <=> acetate + lysine  (cytosol)
   Evidence: PMID 21962087

31. HMR_6974
   lysine => L-lysine + H2O  (cytosol)

32. HMR 6975, EC 2.1.1.43
   L-lysine + SAM => N6-methyl-L-lysine + SAH  (cytosol)
   Genes: (EHMT1 and ENSG00000238134) or (KMT2C and KMT2B) or (KMT2C and KMT2D) or KMT2E or SETD1A or SUV39H1 or DOT1L or NSD2 or KMT5B or ASH1L or KMT2A or KMT5C or SETDB2 or SETD1B or SETDB1 or ENSG00000145391 or NSD3 or SUV39H2 or NSD1 or SETMAR or SETD2 or KMT5A or SMYD3 or EHMT2 or ENSG00000206376 or ENSG00000224143 or ENSG00000227333 or ENSG00000232045 or ENSG00000236759

33. S-Adenosyl-L-Methionine:Cytochrome-C-L-Lysine N6-Methyltransferase, EC 2.1.1.43
   N6-methyl-L-lysine + SAM => N6,N6-dimethyl-L-lysine + SAH  (cytosol)
   Genes: (EHMT1 and ENSG00000238134) or (KMT2C and KMT2B) or (KMT2C and KMT2D) or KMT2E or SETD1A or SUV39H1 or DOT1L or NSD2 or KMT5B or ASH1L or KMT2A or KMT5C or SETDB2 or SETD1B or SETDB1 or ENSG00000145391 or NSD3 or SUV39H2 or NSD1 or SETMAR or SETD2 or KMT5A or SMYD3 or EHMT2 or ENSG00000206376 or ENSG00000224143 or ENSG00000227333 or ENSG00000232045 or ENSG00000236759

34. S-Adenosyl-L-Methionine:Cytochrome-C-L-Lysine N6-Methyltransferase, EC 2.1.1.43
   N6,N6-dimethyl-L-lysine + SAM => N6,N6,N6-trimethyl-L-lysine + SAH  (cytosol)
   Genes: (EHMT1 and ENSG00000238134) or (KMT2C and KMT2B) or (KMT2C and KMT2D) or KMT2E or SETD1A or SUV39H1 or DOT1L or NSD2 or KMT5B or ASH1L or KMT2A or KMT5C or SETDB2 or SETD1B or SETDB1 or ENSG00000145391 or NSD3 or SUV39H2 or NSD1 or SETMAR or SETD2 or KMT5A or SMYD3 or EHMT2 or ENSG00000206376 or ENSG00000224143 or ENSG00000227333 or ENSG00000232045 or ENSG00000236759

35. Signal Peptidase I, EC 3.4.21.89, 3.4.-.-
   N6,N6,N6-trimethyl-L-lysine + H2O => 2 H+ + N6,N6,N6-trimethyl-L-lysine  (cytosol)
   Genes: SPCS1 and SPCS2 and SPCS3 and SEC11A and SEC11C

36. Virtual ReactionPotential Definition, EC 3.5.4.15
   lysine => procollagen-L-lysine  (cytosol)
   Evidence: PMID 10348987, 14725335 Closed in the default model.

37. Formation of Homocitrulline, EC 2.1.3.8
   carbamoyl-phosphate + lysine <=> H+ + Pi + Homocitrulline  (cytosol)
   Evidence: PMID 21962087

38. Acetylation of Lysine
   acetyl-CoA + lysine => CoA + H+ + Acetyl-L-Lysine  (mitochondria)
   Evidence: PMID 21962087

39. HMR_4288, EC 1.5.1.8
   AKG + H+ + lysine + NADPH => H2O + NADP+ + saccharopine  (mitochondria)
   Genes: AASS

40. HMR_4667, EC 1.5.1.9
   H2O + NAD+ + saccharopine => 2-aminoadipate 6-semialdehyde + glutamate + H+ + NADH  (mitochondria)
   Genes: AASS or SCCPDH
   Evidence: PMID 235294, 4774398

41. HMR_4739, EC 1.2.1.31
   2-aminoadipate 6-semialdehyde + H2O + NAD+ => 2 H+ + L-2-aminoadipate + NADH  (mitochondria)
   Genes: ALDH7A1

42. HMR_4597, EC 2.6.1.39
   2-oxoadipate + glutamate <=> AKG + L-2-aminoadipate  (mitochondria)
   Genes: AADAT
   Evidence: PMID 8087205

43. HMR_4668, EC 1.5.1.10
   H2O + NADP+ + saccharopine => 2-aminoadipate 6-semialdehyde + glutamate + H+ + NADPH  (mitochondria)
   Genes: AASS
   Evidence: PMID 2117549

Genes: DLD, OGDH, PDHX, DLST, DHTKD1, OGDHL, EHMT1, ENSG00000238134, KMT2C, KMT2B, KMT2D, KMT2E, SETD1A, SUV39H1, DOT1L, EZH2, EZH1, NSD2, KMT5B, ASH1L, KMT2A, KMT5C, SETDB2, SETD1B, SETDB1, ENSG00000145391, NSD3, SUV39H2, NSD1, SETMAR, SETD2, KMT5A, SMYD3, EHMT2, ENSG00000206376, ENSG00000224143, ENSG00000227333, ENSG00000232045, ENSG00000236759, AASS, AADAT, SCCPDH, ALDH7A1, MOXD1, DBH, SPCS1, SPCS2, SPCS3, SEC11A, SEC11C, TMLHE, SHMT2, ALDH9A1, BBOX1, PLOD1, PLOD3, PLOD2, CERCAM, COLGALT1, COLGALT2, PIPOX

Subsystem: Lysine metabolism